AGORA2 Escherichia coli KTE44: genome-scale metabolic model of Escherichia coli KTE44 (version 2.01)
AGORA2 reconstructs the metabolism of human-associated microbes: drafts from KBase/ModelSEED refined with the DEMETER pipeline (Heinken et al. 2023, PMID 36658342).

The model has 3589 reactions, 3120 metabolites and 1374 genes. Metabolites by compartment: cytosol 1994, extracellular space 563, periplasm 563.

Subsystems (reactions, genes):
- Transport, periplasmatic: 1157, 0
- Exchange/demand reaction: 583, 113
- Glycerophospholipid metabolism: 203, 69
- Drug metabolism: 184, 3
- Fatty acid synthesis: 133, 13
- Nucleotide interconversion: 87, 73
- Arginine and proline metabolism: 44, 64
- Cell wall biosynthesis: 39, 39
- Glycolysis/gluconeogenesis: 38, 60
- Xenobiotics metabolism: 38, 42
- Reactions with no subsystem: 38, 17
- Phenylalanine metabolism: 32, 38
- Pyruvate metabolism: 32, 62
- Valine, leucine, and isoleucine metabolism: 31, 36
- Lipopolysaccharide biosynthesis: 30, 31
- Methionine and cysteine metabolism: 29, 38
- Folate metabolism: 29, 32
- Fructose and mannose metabolism: 29, 51
- Pentose and glucuronate interconversions: 28, 48
- Ubiquinone and other terpenoid-quinone biosynthesis: 28, 18
- Pentose phosphate pathway: 28, 39
- Starch and sucrose metabolism: 27, 31
- Flavonoid, isoflavonoid, and polyphenol metabolism: 25, 22
- Citric acid cycle: 24, 38
- Pyrimidine synthesis: 23, 22
- Glycine, serine, alanine, and threonine metabolism: 22, 38
- Glyoxylate and dicarboxylate metabolism: 21, 41
- Lysine metabolism: 21, 23
- Fatty acid oxidation: 21, 20
- Vitamin B12 metabolism: 21, 14
- Terpenoid backbone biosynthesis: 20, 16
- Biotin metabolism: 19, 13
- NAD metabolism: 19, 27
- Tryptophan metabolism: 18, 26
- Aminosugar metabolism: 18, 32
- Peptide metabolism: 18, 10
- Propanoate metabolism: 17, 33
- Purine catabolism: 17, 24
- Pyrimidine catabolism: 16, 18
- Miscellaneous: 16, 28
- Histidine metabolism: 16, 16
- Thiamine metabolism: 15, 20
- Vitamin B2 metabolism: 15, 18
- Vitamin B6 metabolism: 14, 23
- Galactose metabolism: 14, 21
- CoA synthesis: 13, 12
- Sulfur metabolism: 13, 21
- Purine synthesis: 13, 13
- Glutathione metabolism: 12, 25
- Glutamate metabolism: 12, 22
- Alanine and aspartate metabolism: 12, 16
- Inositol phosphate metabolism: 11, 10
- Tyrosine metabolism: 10, 18
- Sphingolipid metabolism: 10, 7
- Butanoate metabolism: 9, 10
- Urea cycle: 9, 20
- Heme synthesis: 9, 11
- Beta-alanine metabolism: 8, 15
- Ascorbate and aldarate metabolism: 7, 12
- Nitrogen metabolism: 7, 6
- Bile acid metabolism: 6, 2
- Plant polysaccharide degradation: 6, 5
- Nucleotide sugar metabolism: 6, 19
- N-glycan degradation: 6, 6
- Others: 6, 8
- Vitamin A metabolism: 6, 11
- Methane metabolism: 5, 6
- O-glycan degradation: 5, 2
- Unassigned: 5, 8
- Aminobenzoate degradation: 4, 5
- Nucleotide salvage pathway: 4, 6
- Phenylpropanoid biosynthesis: 4, 2
- Cholesterol metabolism: 4, 3
- Squalene and cholesterol synthesis: 4, 7
- Geraniol degradation: 4, 8
- Fluorobenzoate degradation: 3, 1
- Benzoate degradation: 3, 2
- Tetrahydrobiopterin metabolism: 3, 2
- Primary amine metabolism: 3, 4
- Fatty acid biosynthesis: 3, 2
- Selenoamino acid metabolism: 3, 5
- ROS detoxification: 3, 10
- Zeatin biosynthesis: 2, 2
- Toluene degradation: 2, 3
- Atrazine degradation: 2, 2
- Oxidative phosphorylation: 2, 3
- Steroid metabolism: 2, 4
- Biosynthesis of siderophore group nonribosomal peptides: 2, 3
- Diterpenoid biosynthesis: 2, 1
- tRNA Charging: 2, 3
- Bile acid synthesis: 2, 9
- Taurine and hypotaurine metabolism: 2, 7
- Histone phosphorylation: 2, 5
- Limonene and pinene degradation: 2, 2
- Naphthalene degradation: 2, 4
- CoA catabolism: 2, 3
- Carbon fixation pathways in prokaryotes: 1, 4
- Glycine, serine and threonine metabolism: 1, 1
- Transport, extracellular: 1, 0
- C5-branched dibasic acid metabolism: 1, 1
- Nicotine degradation: 1, 1
- Heparan sulfate degradation: 1, 1
- Glycosphingolipid metabolism: 1, 2
- Arachidonic acid metabolism: 1, 2
- D-Arginine and D-ornithine metabolism: 1, 2
- Cyanoamino acid metabolism: 1, 2
- Lipoate metabolism: 1, 2
- Carbon fixation in photosynthetic organisms: 1, 1
- Isoquinoline alkaloid biosynthesis: 1, 1